Pyruvate metabolism in Thermus thermophilus (strain HB8 / ATCC 27634 / DSM 579)
Subsystem of Path2Models BMID000000140498, a genome-scale metabolic model of Thermus thermophilus (strain HB8 / ATCC 27634 / DSM 579). It holds 42 reactions and 68 genes.
The model assigns no subsystems; reactions are grouped by the KEGG pathway of their KEGG reaction, so a group may be only a fragment of its pathway. Arrows are two-way because the pipeline did not curate directions.

1. Acetyl-CoA:acetyl-CoA C-acetyltransferase, EC 2.3.1.16, 2.3.1.9
   CoA + acetoacetyl-CoA(4-) <-> 2 acetyl-CoA(4-)  (intracellular)
   Genes: TTH_RS02915
   KEGG R00238

2. acetyl-CoA:enzyme N6-(dihydrolipoyl)lysine S-acetyltransferase, EC 2.3.1.12
   dihydrolipoylprotein + acetyl-CoA(4-) <-> CoA + [Dihydrolipoyllysine-residue acetyltransferase] S-acetyldihydrolipoyllysine  (intracellular)
   Genes: TTH_RS00965 or TTH_RS01210 or aceE or lpdA or lpdA or TTH_RS04775 or pdhA
   KEGG R02569

3. R03270, EC 1.2.4.1
   H(+) + [Dihydrolipoyllysine-residue acetyltransferase] S-acetyldihydrolipoyllysine + Thiamine diphosphate <-> 2-Hydroxyethyl-ThPP + Enzyme N6-(lipoyl)lysine  (intracellular)
   Genes: aceE or TTH_RS04775 or pdhA or TTH_RS00965 or TTH_RS01210 or lpdA or lpdA
   KEGG R03270

4. pyruvate:thiamin diphosphate acetaldehydetransferase (decarboxylating), EC 1.2.4.1, 2.2.1.6, 4.1.1.1
   H(+) + H(+) + pyruvate + Thiamine diphosphate <-> CO(2) + 2-Hydroxyethyl-ThPP  (intracellular)
   Genes: aceE or TTH_RS04775 or pdhA or ilvN or ilvB or TTH_RS00965 or TTH_RS01210 or lpdA or lpdA or MetaCyc_GH8R_194_MONOMER or MetaCyc_GH8R_969_MONOMER or MetaCyc_GH8R_970_MONOMER
   KEGG R00014

5. ATP:oxaloacetate carboxy-lyase (transphosphorylating;phosphoenolpyruvate-forming), EC 4.1.1.49
   CO(2) + ADP + phosphoenolpyruvate <-> ATP + oxaloacetate  (intracellular)
   Genes: pckA or TTH_RS03260 or MetaCyc_GH8R_653_MONOMER or MetaCyc_GH8R_292_MONOMER
   KEGG R00341

6. (S)-malate:NAD+ oxidoreductase, EC 1.1.1.299, 1.1.1.37, 1.1.1.38
   H(+) + NADH(2-) + oxaloacetate <-> NAD(+) + (S)-malate  (intracellular)
   Genes: TTH_RS02795 or MetaCyc_GH8R_561_MONOMER
   KEGG R00342

7. (S)-malate hydro-lyase (fumarate-forming), EC 4.2.1.2
   H2O + fumarate(2-) <-> (S)-malate  (intracellular)
   Genes: fumC or MetaCyc_GH8R_583_MONOMER
   KEGG R01082

8. (S)-malate:NAD+ oxidoreductase (decarboxylating), EC 1.1.1.38, 1.1.1.39, 1.1.1.40, 4.1.1.3
   NAD(+) + (S)-malate <-> NADH(2-) + CO(2) + pyruvate  (intracellular)
   Genes: TTH_RS02710 or MetaCyc_GH8R_2101_MONOMER or MetaCyc_GH8R_545_MONOMER
   KEGG R00214

9. phosphate:oxaloacetate carboxy-lyase (adding phosphate;phosphoenolpyruvate-forming), EC 4.1.1.31
   H(+) + oxaloacetate + phosphate <-> CO(2) + H2O + phosphoenolpyruvate  (intracellular)
   Genes: TTH_RS03260 or pckA
   KEGG R00345

10. pyruvate:ferredoxin 2-oxidoreductase (CoA-acetylating), EC 1.2.7.-, 1.2.7.1
   H(+) + CO(2) + reduced ferredoxin + acetyl-CoA(4-) <-> CoA + oxidized ferredoxin + pyruvate  (intracellular)
   Genes: TTH_RS00965 or aceE or TTH_RS01210 or lpdA or lpdA or TTH_RS04775 or pdhA
   KEGG R01196

11. (S)-Lactate:NAD+ oxidoreductase, EC 1.1.1.27
   H(+) + NADH(2-) + pyruvate <-> (S)-lactate + NAD(+)  (intracellular)
   Genes: TTH_RS05660 or MetaCyc_GH8R_2101_MONOMER or MetaCyc_GH8R_1145_MONOMER
   KEGG R00703

12. (S)-Lactate:ferricytochrome-c 2-oxidoreductase, EC 1.1.2.3
   2 H(+) + pyruvate + 2 ferrocytochrome c <-> (S)-lactate + 2 ferricytochrome c  (intracellular)
   Genes: TTH_RS05660
   KEGG R00196

13. (S)-Lactate:oxaloacetate oxidoreductase, EC 1.1.99.7
   pyruvate + (S)-malate <-> (S)-lactate + oxaloacetate  (intracellular)
   Genes: TTH_RS05660
   KEGG R01447

14. (S)-lactaldehyde:NAD+ oxidoreductase, EC 1.2.1.-, 1.2.1.21, 1.2.1.22
   H2O + (S)-lactaldehyde + NAD(+) <-> 2 H(+) + NADH(2-) + (S)-lactate  (intracellular)
   Genes: MetaCyc_GH8R_1027_MONOMER
   KEGG R01446

15. Acetaldehyde:NAD+ oxidoreductase, EC 1.17.1.4, 1.2.1.18, 1.2.1.19, 1.2.1.21, 1.2.1.22, 1.2.1.24, 1.2.1.28, 1.2.1.3, 1.2.1.31, 1.2.1.32, 1.2.1.36, 1.2.1.39, 1.2.1.41, 1.2.1.46, 1.2.1.47, 1.2.1.48, 1.2.1.5, 1.2.1.69, 1.2.1.8, 1.5.1.12
   H2O + acetaldehyde + NAD(+) <-> 2 H(+) + NADH(2-) + acetate  (intracellular)
   Genes: TTH_RS04470 or MetaCyc_GH8R_898_MONOMER or MetaCyc_GH8R_999_MONOMER
   KEGG R00710

16. ATP:acetate adenylyltransferase, EC 6.2.1.1
   H(+) + acetate + ATP <-> diphosphate(3-) + acetyl AMP  (intracellular)
   Genes: acs or TTH_RS06335 or acs or TTH_RS06515
   KEGG R00316

17. acetyl adenylate:CoA acetyltransferase, EC 6.2.1.1
   H(+) + AMP + acetyl-CoA(4-) <-> CoA + acetyl AMP  (intracellular)
   Genes: acs or TTH_RS06335 or acs or TTH_RS06515
   KEGG R00236

18. ATP:pyruvate,phosphate phosphotransferase, EC 2.7.9.1
   pyruvate + ATP + phosphate <-> H(+) + diphosphate(3-) + AMP + phosphoenolpyruvate  (intracellular)
   Genes: ppdK or MetaCyc_GH8R_693_MONOMER
   KEGG R00206

19. ATP:pyruvate 2-O-phosphotransferase, EC 2.7.1.40
   pyruvate + ATP <-> H(+) + ADP + phosphoenolpyruvate  (intracellular)
   Genes: pyk or ndk or ppsA or MetaCyc_GH8R_3_MONOMER
   KEGG R00200

20. ATP:pyruvate,water phosphotransferase, EC 2.7.9.2
   H2O + pyruvate + ATP <-> 2 H(+) + AMP + phosphoenolpyruvate + phosphate  (intracellular)
   Genes: ppsA or pyk or MetaCyc_GH8R_1537_MONOMER
   KEGG R00199

21. NTP:pyruvate O2-phosphotransferase, EC 2.7.1.40
   pyruvate + ribonucleoside triphosphate <-> ribonucleoside diphosphate + phosphoenolpyruvate  (intracellular)
   Genes: pyk or ppsA
   KEGG R02320

22. GTP:oxaloacetate carboxy-lyase (adding GTP;phosphoenolpyruvate-forming), EC 4.1.1.32
   H(+) + oxaloacetate + GTP <-> CO(2) + GDP(2-) + phosphoenolpyruvate  (intracellular)
   Genes: pckA or TTH_RS03260 or MetaCyc_GH8R_653_MONOMER
   KEGG R00431

23. ITP:oxaloacetate carboxy-lyase (adding ITP; phosphoenolpyruvate-forming), EC 4.1.1.32, 4.1.1.49
   H(+) + CO(2) + phosphoenolpyruvate + IDP <-> ITP(3-) + oxaloacetate  (intracellular)
   Genes: pckA or TTH_RS03260
   KEGG R00726

24. (S)-malate:NADP+ oxidoreductase, EC 1.1.1.299, 1.1.1.82
   H(+) + oxaloacetate + NADPH <-> NADP(+) + (S)-malate  (intracellular)
   Genes: TTH_RS02795 or MetaCyc_GH8R_2101_MONOMER or MetaCyc_GH8R_545_MONOMER
   KEGG R00343

25. acetyl-CoA:glyoxylate C-acetyltransferase (thioester-hydrolysing, carboxymethyl-forming), EC 2.3.3.9, 4.1.3.2
   H2O + acetyl-CoA(4-) + glyoxylate <-> H(+) + CoA + (S)-malate  (intracellular)
   Genes: aceB or MetaCyc_GH8R_531_MONOMER
   KEGG R00472

26. (S)-Malate:NADP+ oxidoreductase(oxaloacetate-decarboxylating), EC 1.1.1.38, 1.1.1.39, 1.1.1.40, 4.1.1.3
   CO(2) + pyruvate + NADPH <-> NADP(+) + (S)-malate  (intracellular)
   Genes: MetaCyc_GH8R_2101_MONOMER or MetaCyc_GH8R_545_MONOMER
   KEGG R00216

27. Acetaldehyde:NADP+ oxidoreductase, EC 1.2.1.3, 1.2.1.4, 1.2.1.5
   H2O + NADP(+) + acetaldehyde <-> 2 H(+) + acetate + NADPH  (intracellular)
   Genes: TTH_RS04470
   KEGG R00711

28. Acetyl phosphate phosphohydrolase, EC 3.6.1.7
   H2O + acetyl phosphate(2-) <-> H(+) + acetate + phosphate  (intracellular)
   Genes: TTH_RS02955
   KEGG R00317

29. Acetate:CoA ligase (ADP-forming), EC 6.2.1.13
   CoA + acetate + ATP <-> acetyl-CoA(4-) + ADP + phosphate  (intracellular)
   Genes: acs or TTH_RS06335 or acs or TTH_RS06515 or MetaCyc_GH8R_1282_MONOMER
   KEGG R00229

30. acetyl-CoA:3-methyl-2-oxobutanoate C-acetyltransferase (thioester-hydrolysing, carboxymethyl-forming), EC 2.3.3.13, 4.1.3.12
   H2O + acetyl-CoA(4-) + 3-methyl-2-oxobutanoate <-> H(+) + CoA + (2S)-2-isopropylmalate(2-)  (intracellular)
   Genes: cimA or TTH_RS06145 or MetaCyc_GH8R_1243_MONOMER
   KEGG R01213

31. acetyl-CoA:2-oxoglutarate C-acetyltransferase (thioester-hydrolysing, carboxymethyl forming), EC 2.3.3.14, 4.1.3.21
   H2O + 2-oxoglutarate + acetyl-CoA(4-) <-> H(+) + (2R)-homocitrate + CoA  (intracellular)
   Genes: lysS or MetaCyc_GH8R_1960_MONOMER
   KEGG R00271

32. acetaldehyde:NAD+ oxidoreductase (CoA-acetylating), EC 1.2.1.10
   H(+) + NADH(2-) + acetyl-CoA(4-) <-> CoA + acetaldehyde + NAD(+)  (intracellular)
   Genes: TTH_RS11245 or MetaCyc_GH8R_999_MONOMER or MetaCyc_GH8R_2270_MONOMER
   KEGG R00228

33. enzyme N6-(dihydrolipoyl)lysine:NAD+ oxidoreductase, EC 1.8.1.4
   H(+) + NADH(2-) + Enzyme N6-(lipoyl)lysine <-> dihydrolipoylprotein + NAD(+)  (intracellular)
   Genes: lpdA or lpdA or odhB or TTH_RS01525 or TTH_RS09930 or TTH_RS09935 or TTH_RS01190 or TTH_RS01195 or TTH_RS00965 or aceE or TTH_RS01210 or TTH_RS04775 or pdhA
   KEGG R07618

34. (R)-Lactate:NAD+ oxidoreductase, EC 1.1.1.28
   H(+) + NADH(2-) + pyruvate <-> (R)-lactate + NAD(+)  (intracellular)
   Genes: MetaCyc_GH8R_817_MONOMER
   KEGG R00704

35. (R)-S-Lactoylglutathione hydrolase, EC 3.1.2.6
   H(+) + (R)-lactate + glutathione <-> (R)-S-lactoylglutathionate(1-) + H2O  (intracellular)
   Genes: TTH_RS04325
   KEGG R01736

36. Acetyl-CoA:carbon-dioxide ligase (ADP-forming), EC 6.4.1.2
   H(+) + malonyl-CoA(5-) + ADP + phosphate <-> acetyl-CoA(4-) + ATP + bicarbonate  (intracellular)
   Genes: accC or accB or TTH_RS08960 or accD
   KEGG R00742

37. Pyruvate:carbon-dioxide ligase (ADP-forming), EC 6.4.1.1
   pyruvate + ATP + bicarbonate <-> H(+) + oxaloacetate + ADP + phosphate  (intracellular)
   Genes: MetaCyc_GH8R_1155_MONOMER
   KEGG R00344

38. diphosphate:oxaloacetate carboxy-lyase (transphosphorylating;phosphoenolpyruvate-forming), EC 4.1.1.38
   CO(2) + phosphoenolpyruvate + phosphate <-> diphosphate(3-) + oxaloacetate  (intracellular)
   Genes: MetaCyc_GH8R_653_MONOMER
   KEGG R00346

39. Acetyl-CoA:formate C-acetyltransferase, EC 1.97.1.4, 2.3.1.54
   CoA + pyruvate <-> acetyl-CoA(4-) + formate  (intracellular)
   Genes: TTH_RS00965 or aceE or TTH_RS01210 or lpdA or lpdA or TTH_RS04775 or pdhA
   KEGG R00212

40. acetyl-CoA:phosphate acetyltransferase, EC 2.3.1.8
   CoA + acetyl phosphate(2-) <-> acetyl-CoA(4-) + phosphate  (intracellular)
   KEGG R00230

41. ATP:acetate phosphotransferase, EC 2.7.2.1, 2.7.2.15
   acetyl phosphate(2-) + ADP <-> acetate + ATP  (intracellular)
   Genes: MetaCyc_GH8R_538_MONOMER
   KEGG R00315

42. Succinate:ubiquinone oxidoreductase, EC 1.3.5.1
   succinate(2-) + Ubiquinone <-> Ubiquinol + fumarate(2-)  (intracellular)
   Genes: TTH_RS07355 or sdhA or TTH_RS07365 or sdhC
   KEGG R02164

Genes: TTH_RS04470, MetaCyc_GH8R_898_MONOMER, MetaCyc_GH8R_999_MONOMER, aceE, TTH_RS04775, pdhA, ilvN, ilvB, TTH_RS00965, TTH_RS01210, lpdA, MetaCyc_GH8R_194_MONOMER, MetaCyc_GH8R_969_MONOMER, MetaCyc_GH8R_970_MONOMER, TTH_RS05660, MetaCyc_GH8R_2101_MONOMER, MetaCyc_GH8R_1145_MONOMER, pyk, ndk, ppsA, MetaCyc_GH8R_3_MONOMER, odhB, TTH_RS01525, TTH_RS09930, TTH_RS09935, TTH_RS01190, TTH_RS01195, pckA, TTH_RS03260, MetaCyc_GH8R_653_MONOMER, MetaCyc_GH8R_292_MONOMER, fumC, MetaCyc_GH8R_583_MONOMER, TTH_RS02795, MetaCyc_GH8R_561_MONOMER, TTH_RS02915, cimA, TTH_RS06145, MetaCyc_GH8R_1243_MONOMER, lysS, MetaCyc_GH8R_1960_MONOMER, TTH_RS11245, MetaCyc_GH8R_2270_MONOMER, ppdK, MetaCyc_GH8R_693_MONOMER, MetaCyc_GH8R_1537_MONOMER, TTH_RS04325, TTH_RS02710, MetaCyc_GH8R_545_MONOMER, aceB, MetaCyc_GH8R_531_MONOMER, acs, TTH_RS06335, TTH_RS06515, accC, accB, TTH_RS08960, accD, TTH_RS02955, MetaCyc_GH8R_1282_MONOMER, TTH_RS07355, sdhA, TTH_RS07365, sdhC, MetaCyc_GH8R_1027_MONOMER, MetaCyc_GH8R_538_MONOMER, MetaCyc_GH8R_1155_MONOMER, MetaCyc_GH8R_817_MONOMER